Glycine, serine and threonine metabolism in Lactiplantibacillus plantarum
Subsystem of Lactobacillus plantarum strain 80 (Tjmoutinho/Lactobacillus), a genome-scale metabolic model of Lactiplantibacillus plantarum. It holds 21 reactions and 28 genes.
The model file names no subsystems; reactions are grouped by the subsystem or pathway that their identifiers have in BiGG, VMH, KEGG or MetaCyc, so a group may be only a fragment of its pathway.

1. ATP:L-aspartate 4-phosphotransferase (rxn00337_c), EC 2.7.2.4
   ATP + L-Aspartate ⇌ ADP + 4-Phospho-L-aspartate  (cytosol)
   Genes: (1590_._157_._peg_._200 or 1590_._157_._peg_._807) or 1590_._157_._peg_._535

2. L-Aspartate-4-semialdehyde:NADP+ oxidoreductase (phosphorylating) (rxn01643_c), EC 1.2.1.11
   NADPH + H+ + 4-Phospho-L-aspartate → NADP + Phosphate + L-Aspartate4-semialdehyde  (cytosol)
   Genes: 1590_._157_._peg_._2707 or 1590_._157_._peg_._2707

3. L-Homoserine:NAD+ oxidoreductase (rxn01301_c), EC 1.1.1.3
   NAD + L-Homoserine ⇌ NADH + H+ + L-Aspartate4-semialdehyde  (cytosol)
   Genes: (1590_._157_._peg_._2529 or 1590_._157_._peg_._2735) or (1590_._157_._peg_._2529 or 1590_._157_._peg_._2735)

4. L-Homoserine:NADP+ oxidoreductase (rxn01302_c), EC 1.1.1.3
   NADP + L-Homoserine ⇌ NADPH + H+ + L-Aspartate4-semialdehyde  (cytosol)
   Genes: (1590_._157_._peg_._2529 or 1590_._157_._peg_._2735) or (1590_._157_._peg_._2529 or 1590_._157_._peg_._2735)

5. ATP:(R)-glycerate 3-phosphotransferase (rxn01102_c), EC 2.7.1.31
   ATP + Glycerate ⇌ ADP + H+ + 3-Phosphoglycerate  (cytosol)
   Genes: 1590_._157_._peg_._2597

6. 3-Phospho-D-glycerate:NAD+ 2-oxidoreductase (rxn01101_c), EC 1.1.1.95
   NAD + 3-Phosphoglycerate ⇌ NADH + H+ + 3-Phosphonooxypyruvate  (cytosol)
   Genes: 1590_._157_._peg_._1984 or 1590_._157_._peg_._571

7. 3-Phosphoserine:2-oxoglutarate aminotransferase (rxn02914_c), EC 2.6.1.52
   2-Oxoglutarate + phosphoserine ⇌ L-Glutamate + 3-Phosphonooxypyruvate  (cytosol)
   Genes: 1590_._157_._peg_._1983

8. D-Glycerate:NADP+ 2-oxidoreductase (rxn01013_c), EC 1.1.1.79, 1.1.1.81
   NADP + Glycerate ⇌ NADPH + H+ + Hydroxypyruvate  (cytosol)
   Genes: 1590_._157_._peg_._1735 or 1590_._157_._peg_._1735

9. D-Glycerate:NAD+ 2-oxidoreductase (rxn01011_c), EC 1.1.1.26, 1.1.1.29, 1.1.1.81
   NAD + Glycerate ⇌ NADH + H+ + Hydroxypyruvate  (cytosol)
   Genes: 1590_._157_._peg_._1735 or 1590_._157_._peg_._1735 or 1590_._157_._peg_._1735

10. ATP:L-homoserine O-phosphotransferase (rxn01300_c), EC 2.7.1.39
   ATP + L-Homoserine ⇌ ADP + H+ + O-Phospho-L-homoserine  (cytosol)
   Genes: 1590_._157_._peg_._2530

11. O-phospho-L-homoserine phosphate-lyase (adding water;L-threonine-forming) (rxn01069_c), EC 4.2.3.1, 4.2.99.2
   H2O + O-Phospho-L-homoserine → Phosphate + L-Threonine  (cytosol)
   Genes: 1590_._157_._peg_._598

12. L-Arginine:glycine amidinotransferase (rxn00404_c), EC 2.1.4.1
   Glycine + L-Arginine ⇌ Ornithine + Glycocyamine  (cytosol)
   Genes: 1590_._157_._peg_._2962

13. rxn12191 (rxn12191_c), EC 1.1.1.-, 1.1.1.1
   NADP + Choline ⇌ NADPH + H+ + Betaine aldehyde  (cytosol)
   Genes: 1590_._157_._peg_._1141 or 1590_._157_._peg_._1484 or 1590_._157_._peg_._2096 or 1590_._157_._peg_._3102 or 1590_._157_._peg_._362

14. choline dehydrogenase (rxn10770_c), EC 1.1.1.1
   NAD + Choline ⇌ NADH + H+ + Betaine aldehyde  (cytosol)
   Genes: 1590_._157_._peg_._1141 or 1590_._157_._peg_._1484 or 1590_._157_._peg_._2096 or 1590_._157_._peg_._3102 or 1590_._157_._peg_._362

15. L-cystathionine cysteine-lyase (deaminating; 2-oxobutanoate-forming) (rxn00742_c), EC 4.4.1.1
   H2O + Cystathionine → NH3 + L-Cysteine + 2-Oxobutyrate  (cytosol)
   Genes: 1590_._157_._peg_._2980

16. L-serine hydro-lyase (adding hydrogen sulfide, L-cysteine-forming) (rxn05909_c), EC 4.2.1.22
   L-Serine + H+ + H2S ⇌ H2O + L-Cysteine  (cytosol)
   Genes: 1590_._157_._peg_._2981

17. D-serine ammonia-lyase (rxn00166_c), EC 4.3.1.18
   D-Serine → NH3 + Pyruvate  (cytosol)
   Genes: 1590_._157_._peg_._583

18. L-serine ammonia-lyase (rxn00165_c), EC 4.2.1.13, 4.3.1.17, 4.3.1.19
   L-Serine → NH3 + Pyruvate  (cytosol)
   Genes: 1590_._157_._peg_._508 and 1590_._157_._peg_._509

19. 5,10-Methylenetetrahydrofolate:glycine hydroxymethyltransferase (rxn00692_c), EC 2.1.2.1
   H2O + Glycine + 5-10-Methylenetetrahydrofolate ⇌ L-Serine + Tetrahydrofolate  (cytosol)
   Genes: 1590_._157_._peg_._874

20. L-serine hydro-lyase [adding 1-C-(indol-3-yl)glycerol 3-phosphate; L-tryptophan and glyceraldehyde-3-phosphate-forming] (rxn01964_c), EC 4.2.1.20
   L-Serine + Indoleglycerol phosphate → H2O + L-Tryptophan + Glyceraldehyde3-phosphate  (cytosol)
   Genes: 1590_._157_._peg_._1479 and 1590_._157_._peg_._1480

21. S-aminomethyldihydrolipoylprotein:(6S)-tetrahydrofolate aminomethyltransferase (ammonia-forming) (rxn06600_c), EC 2.1.2.10
   Tetrahydrofolate + S-Aminomethyldihydrolipoylprotein → NH3 + 5-10-Methylenetetrahydrofolate + Dihydrolipolprotein  (cytosol)
   Genes: 1590_._157_._peg_._634